Cardiolipin Biosynthesis CL(i-12:0/a-25:0/a-25:0/i-16:0) (SMP0050837, PW051745)

Organism: Homo sapiens
Category: Disease

Summary:
Cardiolipin (CL) is an important component of the inner mitochondrial membrane where it constitutes about 20% of the total lipid composition. It is essential for the optimal function of numerous enzymes that are involved in mitochondrial energy metabolism. (Wikipedia) Cardiolipin biosynthesis occurs mainly in the mitochondria, but there also exists an alternative synthesis route for CDP-diacylglycerol that takes place in the endoplasmic reticulum. This second route may supplement this pathway. All membrane-localized enzymes are coloured dark green in the image. First, dihydroxyacetone phosphate (or glycerone phosphate) from glycolysis is used by the cytosolic enzyme glycerol-3-phosphate dehydrogenase [NAD(+)] to synthesize sn-glycerol 3-phosphate. Second, the mitochondrial outer membrane enzyme glycerol-3-phosphate acyltransferase esterifies an acyl-group to the sn-1 position of sn-glycerol 3-phosphate to form 1-acyl-sn-glycerol 3-phosphate (lysophosphatidic acid or LPA). Third, the enzyme 1-acyl-sn-glycerol-3-phosphate acyltransferase converts LPA into phosphatidic acid (PA or 1,2-diacyl-sn-glycerol 3-phosphate) by esterifying an acyl-group to the sn-2 position of the glycerol backbone. PA is then transferred to the inner mitochondrial membrane to continue cardiolipin synthesis. Fourth, magnesium-dependent phosphatidate cytidylyltransferase catalyzes the conversion of PA into CDP-diacylglycerol. Fifth, CDP-diacylglycerol--glycerol-3-phosphate 3-phosphatidyltransferase synthesizes phosphatidylglycerophosphate (PGP). Sixth, phosphatidylglycerophosphatase and protein-tyrosine phosphatase dephosphorylates PGP to form phosphatidylglycerol (PG). Last, cardiolipin synthase catalyzes the synthesis of cardiolipin by transferring a phosphatidyl group from a second CDP-diacylglycerol to PG. It requires a divalent metal cation cofactor. Newly synthesized cardiolipins undergo remodeling, a process carried out by the enzyme tafazzin. A mutated tafazzin gene disrupts this post-synthetic remodeling and causes Barth syndrome (BTHS), an X-linked human disease (PMID: 16973164). BTHS patients seem to lack acyl specificity and consequently, many potential cardiolipin species can exist (PMID: 16226238).

Proteins:
Phosphatidate cytidylyltransferase 2 (CDS2, O95674); Cardiolipin synthase (CRLS1, Q9UJA2); CDP-diacylglycerol--glycerol-3-phosphate 3-phosphatidyltransferase, mitochondrial (PGS1, Q32NB8); Glycerol-3-phosphate acyltransferase 1, mitochondrial (GPAM, Q9HCL2); Glycerol-3-phosphate dehydrogenase [NAD(+)], cytoplasmic (GPD1, P21695); Phosphatidylglycerophosphatase and protein-tyrosine phosphatase 1 (PTPMT1, Q8WUK0); 1-acyl-sn-glycerol-3-phosphate acyltransferase epsilon (AGPAT5, Q9NUQ2)

Metabolites:
Anteisopentacosanoyl-CoA; CDP-DG(a-25:0/i-16:0); CDP-DG(i-12:0/a-25:0); CL(i-12:0/a-25:0/a-25:0/i-16:0); Coenzyme A; Cytidine monophosphate; Cytidine triphosphate; Dihydroxyacetone phosphate; Glycerol 3-phosphate; Hydrogen Ion; Isododecanoyl-CoA; LPA(i-12:0/0:0); NAD; NADH; PA(i-12:0/a-25:0); PG(i-12:0/a-25:0); PGP(i-12:0/a-25:0); Phosphate; Pyrophosphate; Water

Steps:
1. NADH + Dihydroxyacetone phosphate + Hydrogen Ion => NAD + Glycerol 3-phosphate; enzyme: Glycerol-3-phosphate dehydrogenase [NAD(+)], cytoplasmic (GPD1)
2. Isododecanoyl-CoA + Glycerol 3-phosphate => Coenzyme A + LPA(i-12:0/0:0); enzyme: Glycerol-3-phosphate acyltransferase 1, mitochondrial (GPAM)
3. LPA(i-12:0/0:0) + Anteisopentacosanoyl-CoA => Coenzyme A + PA(i-12:0/a-25:0); enzyme: 1-acyl-sn-glycerol-3-phosphate acyltransferase epsilon (AGPAT5)
4. PA(i-12:0/a-25:0) + Cytidine triphosphate => CDP-DG(i-12:0/a-25:0) + Pyrophosphate; enzyme: Phosphatidate cytidylyltransferase 2 (CDS2); EC 2.7.7.41
5. CDP-DG(i-12:0/a-25:0) + Glycerol 3-phosphate => Cytidine monophosphate + PGP(i-12:0/a-25:0); enzyme: CDP-diacylglycerol--glycerol-3-phosphate 3-phosphatidyltransferase, mitochondrial (PGS1); EC 2.7.8.5
6. Water + PGP(i-12:0/a-25:0) => PG(i-12:0/a-25:0) + Phosphate; enzyme: Phosphatidylglycerophosphatase and protein-tyrosine phosphatase 1 (PTPMT1)
7. PG(i-12:0/a-25:0) + CDP-DG(a-25:0/i-16:0) => Cytidine monophosphate + CL(i-12:0/a-25:0/a-25:0/i-16:0); enzyme: Cardiolipin synthase (CRLS1)

Linked pathways:
Glycolysis via Dihydroxyacetone phosphate

References:
PMID 16678169, PMID 21173190, PMID 22409430, PMID 18238778, PMID 16460752, PMID 24549054, PMID 7772607, PMID 14702039, PMID 17974005